One subsystem of Path2Models BMID000000142529, a genome-scale metabolic model of Clostridium acetobutylicum (strain EA 2018): 1 reaction and 1 gene.
The model assigns no subsystems; reactions are grouped by the KEGG pathway of their KEGG reaction, so a group may be only a fragment of its pathway. Arrows are two-way because the pipeline did not curate directions.

1. Chloroacetic acid halidohydrolase, EC 3.8.1.10, 3.8.1.2, 3.8.1.3, 3.8.1.9
   H(+) + glycolate + Cl(-) <=> chloroacetate + H2O  (intracellular)
   Genes: CEA_G1789

Subsystem: Chlorocyclohexane and chlorobenzene degradation